beta-Alanine metabolism in Intestinimonas butyriciproducens (metagenomic species pangenome msp_0364)
Subsystem of Gut microbiome atlas model msp_0364, a genome-scale metabolic model of Intestinimonas butyriciproducens (metagenomic species pangenome msp_0364). It holds 3 reactions.
The model file names no subsystems; reactions are grouped by the subsystem or pathway that their identifiers have in BiGG, VMH, KEGG or MetaCyc, so a group may be only a fragment of its pathway.

- H2O + NAD + 3-Aminopropanal -> NADH + 2 H+ + beta-Alanine in the cytosol. beta-Aminopropion aldehyde:NAD+ oxidoreductase (EC 1.2.1.3), no gene assigned.
- 3-Hydroxypropanoyl-CoA <-> H2O + Acrylyl-CoA in the cytosol. 3-Hydroxypropionyl-CoA hydro-lyase (EC 4.2.1.17), no gene assigned.
- Acrylyl-CoA + FADH2 -> FAD + Propionyl-CoA in the cytosol. Propanoyl-CoA:(acceptor) 2,3-oxidoreductase (EC 1.3.99.3), no gene assigned.